Organism: Mus musculus
Category: Metabolic
Propagated by homology from PW039182

Summary
A triglyceride (TG, triacylglycerol, TAG, or triacylglyceride) is an ester derived from glycerol and three fatty acids. Triglycerides are the main constituents of body fat in humans and other animals, as well as vegetable fat. They are also present in the blood to enable the bidirectional transference of adipose fat and blood glucose from the liver, and are a major component of human skin oils. (Wikipedia) De novo biosynthesis of triglycerides is also known as the phosphatidic acid pathway, and it is mainly associated with the liver and adipose tissue. All membrane-localized enzymes are coloured dark green in the image. First, dihydroxyacetone phosphate (or glycerone phosphate) from glycolysis is used by the cytosolic enzyme glycerol-3-phosphate dehydrogenase [NAD(+)] to synthesize sn-glycerol 3-phosphate. Second, the mitochondrial outer membrane enzyme glycerol-3-phosphate acyltransferase esterifies an acyl-group to the sn-1 position of sn-glycerol 3-phosphate to form 1-acyl-sn-glycerol 3-phosphate (lysophosphatidic acid or LPA). The next three steps are localized to the endoplasmic reticulum membrane. The enzyme 1-acyl-sn-glycerol-3-phosphate acyltransferase converts LPA into phosphatidic acid (1,2-diacyl-sn-glycerol 3-phosphate) by esterifying an acyl-group to the sn-2 position of the glycerol backbone. Next, magnesium-dependent phosphatidate phosphatase catalyzes the conversion of phosphatidic acid into diacylglycerol. Last, the enzyme diacylglycerol O-acyltransferase synthesizes triacylglycerol from diacylglycerol and a fatty acyl-CoA.

Proteins
Glycerol-3-phosphate dehydrogenase [NAD(+)], cytoplasmic (Gpd1, P13707)

Metabolites
Anteisoheneicosanoyl-CoA; Anteisopentadecanoyl-CoA; Coenzyme A; DG(a-21:0/a-15:0/0:0); Dihydroxyacetone phosphate; Glycerol 3-phosphate; Hydrogen Ion; LysoPA(a-21:0/0:0); NAD; NADH; Nonadecanoyl-CoA; PA(a-21:0/a-15:0); Phosphate; TG(a-21:0/a-15:0/19:0); Water

Reactions among these elements
1. Dihydroxyacetone phosphate + NADH => Glycerol 3-phosphate + NAD; enzyme: Glycerol-3-phosphate dehydrogenase [NAD(+)], cytoplasmic (Gpd1)
2. Anteisoheneicosanoyl-CoA + Glycerol 3-phosphate => Coenzyme A + LysoPA(a-21:0/0:0); enzyme: Glycerol-3-phosphate acyltransferase (Gpam)
3. LysoPA(a-21:0/0:0) + Anteisopentadecanoyl-CoA => Coenzyme A + PA(a-21:0/a-15:0); enzyme: 1-Acyl-sn-glycerol-3-phosphate acyltransferase (Agpat2)
4. PA(a-21:0/a-15:0) + Water => DG(a-21:0/a-15:0/0:0) + Phosphate; enzyme: Phosphatidate phosphatase (Lpin1)
5. DG(a-21:0/a-15:0/0:0) + Nonadecanoyl-CoA => TG(a-21:0/a-15:0/19:0) + Coenzyme A; enzyme: Diacylglycerol O-acyltransferase

Pathway: De Novo Triacylglycerol Biosynthesis TG(a-21:0/a-15:0/19:0) (PW148080)